AGORA2 Escherichia coli P0304816 4: Butanoate metabolism
Organism: Escherichia coli P0304816 4
9 reactions and 8 genes.

1. (S)-3-Hydroxybutanoyl-coa[c] 3-epimerase, EC 5.1.2.3
   (S)-3-hydroxybutanoyl-CoA(4-) ⇌ (R)-3-hydroxybutanoyl-CoA(4-)  (cytosol)
   Genes: ECP03048164_RS22690 or ECP03048164_RS14315
   MetaNetX MNXR6494

2. Acetyl-CoA:acetoacetyl-CoA transferase, reversible, EC 2.8.3.8
   Acetoacetyl-CoA + Acetate ⇌ Acetoacetate + Acetyl-CoA  (cytosol)
   Genes: ECP03048164_RS11820 and ECP03048164_RS11820
   MetaNetX MNXR340

3. (R)-3-Hydroxybutanoate:NAD+ oxidoreductase, EC 1.1.1.30
   (R)-3-hydroxybutyrate + NAD+ ⇌ Acetoacetate + H+ + NADH  (cytosol)
   Genes: ECP03048164_RS16495
   MetaNetX MNXR943

4. Acetyl-CoA:butyrate-CoA transferase, reversible, EC 2.8.3.8
   Acetate + Butanoyl-CoA ⇌ Acetyl-CoA + Butyrate  (cytosol)
   Genes: ECP03048164_RS11820 and ECP03048164_RS11820
   MetaNetX MNXR980

5. glutaryl-CoA dehydrogenase, EC 1.3.8.6
   FAD + glutaryl-CoA(5-) + H+ → crotonoyl-CoA(4-) + CO2 + FADH2  (cytosol)
   MetaNetX MNXR83034

6. acyl-CoA dehydrogenase (butanoyl-CoA), EC 1.3.8.1
   crotonoyl-CoA(4-) + H+ + NADH ⇌ Butanoyl-CoA + NAD+  (cytosol)
   Genes: ECP03048164_RS03055
   MetaNetX MNXR410

7. malate decarboxylating oxidoreductase (decarboxylating), EC 1.1.1.83
   D-Malate + NAD+ → CO2 + NADH + Pyruvate  (cytosol)
   Genes: ECP03048164_RS10240 and ECP03048164_RS10240
   MetaNetX MNXR3382

8. succinate-semialdehyde dehydrogenase (NAD), reversible, EC 1.2.1.16, 1.2.1.24
   H2O + NAD+ + Succinic semialdehyde ⇌ 2 H+ + NADH + Succinate  (cytosol)
   Genes: ECP03048164_RS20720
   MetaNetX MNXR4909

9. succinate-semialdehyde dehydrogenase (NADP), reversible, EC 1.2.1.16
   H2O + NADP+ + Succinic semialdehyde ⇌ 2 H+ + NADPH + Succinate  (cytosol)
   Genes: ECP03048164_RS16110
   MetaNetX MNXR4910

Genes: ECP03048164_RS22690, ECP03048164_RS14315, ECP03048164_RS11820, ECP03048164_RS03055, ECP03048164_RS16495, ECP03048164_RS10240, ECP03048164_RS20720, ECP03048164_RS16110